AGORA2 Escherichia coli H299: Heme synthesis
Organism: Escherichia coli H299
9 reactions and 11 genes.

- Fe2+ + Protoporphyrin → 2 H+ + Protoheme in the cytosol. Ferrochelatase, Cytosol, encoded by ECOG_RS19510.
- Farnesyl diphosphate + H2O + Protoheme → Heme O + Diphosphate in the cytosol. Heme O synthase (EC 2.5.1.-), encoded by ECOG_RS19740.
- L-Glutamate 1-semialdehyde ⇌ 5-Amino-4-oxopentanoate in the cytosol. glutamate-1-semialdehyde aminotransferase (EC 5.4.3.8), encoded by ECOG_RS21005.
- 2 5-Amino-4-oxopentanoate → 2 H2O + H+ + Porphobilinogen in the cytosol. Porphobilinogen Synthase (EC 4.2.1.24), encoded by ECOG_RS20015.
- H2O + 4 Porphobilinogen → Hydroxymethylbilane + 4 Ammonium in the cytosol. Hydroxymethylbilane Synthase (EC 2.5.1.61, 4.3.1.8), encoded by ECOG_RS02355.
- Hydroxymethylbilane → H2O + Uroporphyrinogen III in the cytosol. Uroporphyrinogen-Iii Synthase (EC 4.2.1.75), encoded by (ECOG_RS02360 or WP_000154264.1) or (WP_001275863.1 or ECOG_RS20175).
- 4 H+ + Uroporphyrinogen III → 4 CO2 + Coproporphyrinogen III in the cytosol. Uroporphyrinogen Decarboxylase (Uroporphyrinogen Iii) (EC 4.1.1.37), encoded by ECOG_RS01315.
- Coproporphyrinogen III + 2 H+ + O2 → 2 CO2 + 2 H2O + Protoporphyrinogen IX in the cytosol. Coproporphyrinogen Oxidase (O2 Required) (EC 1.3.3.3), encoded by ECOG_RS09240.
- UroporphyrinogenI + 4 H+ → 4 CO2 + Coproporphyrinogen I in the cytosol. uroporphyrinogen decarboxylase (uroporphyrinogen I) (EC 4.1.1.37), encoded by ECOG_RS01315.